Cardiolipin Biosynthesis CL(15:0/18:2(9Z,11Z)/21:0/i-24:0) (SMP0299982)

Organism: Mus musculus
Category: Metabolite Pathway / Metabolic

Reactions among these elements:
1. Dihydroxyacetone phosphate + NADH => Glycerol 3-phosphate + NAD; catalysed by Glycerol-3-phosphate dehydrogenase [NAD(+)], cytoplasmic (Gpd1)
2. CDP-DG(15:0/15:0) + Glycerol 3-phosphate => PGP(15:0/15:0) + Cytidine monophosphate; catalysed by CDP-diacylglycerol--glycerol-3-phosphate 3-phosphatidyltransferase, mitochondrial

Proteins:
Glycerol-3-phosphate dehydrogenase [NAD(+)], cytoplasmic (Gpd1, P13707); Glycerol-3-phosphate dehydrogenase [NAD(+)], cytoplasmic (Gpd1, Q5DTS5); 1-Acyl-sn-glycerol-3-phosphate acyltransferase epsilon (Agpat5, Q9D1E8); 1-acyl-sn-glycerol-3-phosphate acyltransferase epsilon (Agpat5, Q8CGN6); Phosphatidate cytidylyltransferase 2 (Cds2, Q99L43); Phosphatidate cytidylyltransferase 2 (Cds2, Q6NSU1); CDP-diacylglycerol--glycerol-3-phosphate 3-phosphatidyltransferase, mitochondrial (Pgs1, Q8BHF7); CDP-diacylglycerol--glycerol-3-phosphate 3-phosphatidyltransferase, mitochondrial (Pgs1, Q8R4R7); Phosphatidylglycerophosphatase and protein-tyrosine phosphatase 1 (Ptpmt1, Q66GT5); Phosphatidylglycerophosphatase and protein-tyrosine phosphatase 1 (Ptpmt1, Q9D622); Glycerol-3-phosphate acyltransferase; Cardiolipin synthase

Genes in the diagram:
Gpam, Crls1

Metabolites:
CDP-DG(15:0/15:0); Coenzyme A; Cytidine monophosphate; Cytidine triphosphate; Dihydroxyacetone phosphate; Glycerol 3-phosphate; Hydrogen Ion; LysoPA(15:0/0:0); NAD; NADH; Oleoyl-CoA; PA(15:0/15:0); PG(16:0/16:0); PGP(15:0/15:0); Phosphate; Pyrophosphate; Tetradecanoyl-CoA ; Water

Description:
Cardiolipin (CL) is an important component of the inner mitochondrial membrane where it constitutes about 20% of the total lipid composition. It is essential for the optimal function of numerous enzymes that are involved in mitochondrial energy metabolism (Wikipedia). Cardiolipin biosynthesis occurs mainly in the mitochondria, but there also exists an alternative synthesis route for CDP-diacylglycerol that takes place in the endoplasmic reticulum. This second route may supplement this pathway. All membrane-localized enzymes are coloured dark green in the image. First, dihydroxyacetone phosphate (or glycerone phosphate) from glycolysis is used by the cytosolic enzyme glycerol-3-phosphate dehydrogenase [NAD(+)] to synthesize sn-glycerol 3-phosphate. Second, the mitochondrial outer membrane enzyme glycerol-3-phosphate acyltransferase esterifies an acyl-group to the sn-1 position of sn-glycerol 3-phosphate to form 1-acyl-sn-glycerol 3-phosphate (lysophosphatidic acid or LPA). Third, the enzyme 1-acyl-sn-glycerol-3-phosphate acyltransferase converts LPA into phosphatidic acid (PA or 1,2-diacyl-sn-glycerol 3-phosphate) by esterifying an acyl-group to the sn-2 position of the glycerol backbone. PA is then transferred to the inner mitochondrial membrane to continue cardiolipin synthesis. Fourth, magnesium-dependent phosphatidate cytidylyltransferase catalyzes the conversion of PA into CDP-diacylglycerol. Fifth, CDP-diacylglycerol--glycerol-3-phosphate 3-phosphatidyltransferase synthesizes phosphatidylglycerophosphate (PGP). Sixth, phosphatidylglycerophosphatase and protein-tyrosine phosphatase dephosphorylates PGP to form phosphatidylglycerol (PG). Last, cardiolipin synthase catalyzes the synthesis of cardiolipin by transferring a phosphatidyl group from a second CDP-diacylglycerol to PG. It requires a divalent metal cation cofactor.

References:
PMID 3027100, PMID 3755721, PMID 3015943, PMID 1721057, PMID 16682971, PMID 16141072